Citric acid cycle in Escherichia coli TW10828
Subsystem of AGORA2 Escherichia coli TW10828, a genome-scale metabolic model of Escherichia coli TW10828, version 2.01. It holds 25 reactions and 35 genes.

reaction | equation | compartment | EC | gene rule | PMID
aconitase (half-reaction A, Citrate hydro-lyase) | Citrate ⇌ cis-Aconitate + H2O | cytosol | 4.2.1.3 | TW10828_RS0115710 or (TW10828_RS0107130 and TW10828_RS0107130) | -
aconitase (half-reaction B, Isocitrate hydro-lyase) | cis-Aconitate + H2O ⇌ Isocitrate | cytosol | 4.2.1.3 | TW10828_RS0115710 or (TW10828_RS0107130 and TW10828_RS0107130) | -
isocitrate dehydrogenase NAD irreversible | Isocitrate + NAD+ → 2-Oxoglutarate + CO2 + NADH | cytosol | - | - | -
2-oxoglutarate dehydrogenase | 2-Oxoglutarate + H+ + Thiamine diphosphate → 3-Carboxy-1-hydroxypropyl-ThPP + CO2 | cytosol | 1.2.4.2 | 913089.3.2449_11.peg or 913089.3.2450_12.peg or 913089.3.3095_13.peg | -
3-Carboxy-1-hydroxypropyl-ThPP:lipoamide | 3-Carboxy-1-hydroxypropyl-ThPP + lipoamide ⇌ S-Succinyldihydrolipoamide + Thiamine diphosphate | cytosol | 1.2.4.2 | 913089.3.2449_11.peg or 913089.3.2450_12.peg or 913089.3.3095_13.peg | -
Isocitrate Dehydrogenase (NADP) | Isocitrate + NADP+ → 2-Oxoglutarate + CO2 + NADPH | cytosol | 1.1.1.42 | 913089.3.1522_7.peg or 913089.3.1523_7.peg | -
Isocitrate lyase | Isocitrate → glyoxylate + Succinate | cytosol | 4.1.3.1 | 913089.3.1684_41.peg | -
succinate dehydrogenase | FAD + Succinate → FADH2 + Fumarate | cytosol | - | - | -
fumarate reductase | Fumarate + Menaquinol 8 → Menaquinone 8 + Succinate | cytosol | 1.3.99.1 | 913089.3.659_26.peg or 913089.3.660_24.peg or 913089.3.662_22.peg | -
Malate dehydrogenase (menaquinone 8 as acceptor) | L-malate + Menaquinone 8 → Menaquinol 8 + Oxaloacetate | cytosol | 1.1.5.4 | 913089.3.1873_40.peg | -
Malate Dehydrogenase | L-malate + NAD+ ⇌ H+ + NADH + Oxaloacetate | cytosol | 1.1.1.299, 1.1.1.37 | 913089.3.4668_38.peg or 913089.3.540_38.peg | -
Oxaloacetate synthase, reversible | Citrate + CoA + H+ ⇌ Acetyl-CoA + H2O + Oxaloacetate | cytosol | 2.3.3.1, 2.3.3.3, 4.1.3.7 | 913089.3.2442.peg | -
phosphoenolpyruvate carboxykinase | ATP + Oxaloacetate → ADP + CO2 + Phosphoenolpyruvate | cytosol | 4.1.1.49 | - | -
succinate dehydrogenase (irreversible) (menaquinone8) | Menaquinone 8 + Succinate → Fumarate + Menaquinol 8 | cytosol | - | 913089.3.2445_29.peg or 913089.3.2446_33.peg | -
fumarate reductase | 2-Demethylmenaquinol 8 + Fumarate → 2-Demethylmenaquinone 8 + Succinate | cytosol | 1.3.99.1 | 913089.3.659_26.peg or 913089.3.660_24.peg or 913089.3.662_22.peg | -
succinate dehydrogenase (irreversible) | Ubiquinone-8 + Succinate → Fumarate + Ubiquinol-8 | cytosol | 1.3.5.2 | 913089.3.2445_29.peg or 913089.3.2446_33.peg | -
fumarate reductase | Fumarate + Ubiquinol-8 → Ubiquinone-8 + Succinate | cytosol | 1.3.99.1 | - | -
succinyl-CoA synthetase (ADP-forming) | ATP + CoA + Succinate ⇌ ADP + phosphate + Succinyl-CoA | cytosol | 6.2.1.5 | 913089.3.2451_21.peg or 913089.3.2452_20.peg | -
succinyl-CoA:enzyme N6-(dihydrolipoyl)lysine S-succinyltransferase, irreversible | dihydrolipoamide + Succinyl-CoA → S-Succinyldihydrolipoamide + CoA | cytosol | - | 913089.3.2449_11.peg or 913089.3.2450_12.peg or 913089.3.3095_13.peg | -
Fumarase | Fumarate + H2O ⇌ L-malate | cytosol | 4.2.1.2 | 913089.3.2962_34.peg or 913089.3.2963_36.peg or 913089.3.605_35.peg or 913089.3.645_36.peg | -
(S)-Malate:FAD oxidoreductase, irreversible | FAD + L-malate → FADH2 + Oxaloacetate | cytosol | - | TW10828_RS0109560 | -
Malate dehydrogenase (ubiquinone 8 as acceptor) | L-malate + Ubiquinone-8 → Oxaloacetate + Ubiquinol-8 | cytosol | 1.1.5.4 | 913089.3.1873_40.peg | -
malic enzyme (NAD) | L-malate + NAD+ → CO2 + NADH + Pyruvate | cytosol | 1.1.1.38 | TW10828_RS0102060 | -
Citrate Lyase | Citrate → Acetate + Oxaloacetate | cytosol | 4.1.3.6 | TW10828_RS0119495 or TW10828_RS0119500 or TW10828_RS0119490 | -
succinate dehyrdogenase | FADH2 + Ubiquinone-8 ⇌ FAD + Ubiquinol-8 | cytosol | 1.3.99.1 | ((TW10828_RS0103400 or TW10828_RS0112500 or TW10828_RS0103655) and (TW10828_RS0112505 or TW10828_RS0103395)) or TW10828_RS0112490 or TW10828_RS0112495 | -

Genes: 913089.3.2449_11.peg, 913089.3.2450_12.peg, 913089.3.3095_13.peg, TW10828_RS0115710, TW10828_RS0107130, TW10828_RS0119495, TW10828_RS0119500, TW10828_RS0119490, 913089.3.659_26.peg, 913089.3.660_24.peg, 913089.3.662_22.peg, 913089.3.2962_34.peg, 913089.3.2963_36.peg, 913089.3.605_35.peg, 913089.3.645_36.peg, 913089.3.1522_7.peg, 913089.3.1523_7.peg, 913089.3.1684_41.peg, TW10828_RS0109560, 913089.3.4668_38.peg, 913089.3.540_38.peg, 913089.3.1873_40.peg, TW10828_RS0102060, 913089.3.2442.peg, TW10828_RS0103400, TW10828_RS0112500, TW10828_RS0103655, TW10828_RS0112505, TW10828_RS0103395, TW10828_RS0112490, TW10828_RS0112495, 913089.3.2445_29.peg, 913089.3.2446_33.peg, 913089.3.2451_21.peg, 913089.3.2452_20.peg